Model Exported from COBRA Toolbox (duartetorreserick/Genome-scale_metabolic_reconstruction), a genome-scale metabolic model of an organism or community that the file does not name: subsystems with one or two reactions (part 1 of 2)
The model file names no subsystems; reactions are grouped by the subsystem or pathway that their identifiers have in BiGG, VMH, KEGG or MetaCyc, so a group may be only a fragment of its pathway.

phospholipases
- a phosphatidylcholine + H2O => H+ + a 1,2-diacyl-sn-glycerol + phosphocholine in the cytosol. Phosphatidylcholine cholinephosphohydrolase (EC 3.1.4.3), encoded by G_PHVUL.010G033400 or G_PHVUL.L001661 or G_PHVUL.009G165500 or G_PHVUL.006G066522 or G_PHVUL.006G066600 or G_PHVUL.006G014100 or G_PHVUL.006G079000.

GDP-L-galactose biosynthesis
- GDP-alpha-D-mannose <=> GDP-beta-L-gulose in the cytosol. rxn07487, encoded by G_PHVUL.007G187300 or G_PHVUL.006G101600.
- GDP-alpha-D-mannose <=> GDP-beta-L-galactose in the cytosol. GDPmannose 3,5-epimerase (EC 5.1.3.18), encoded by G_PHVUL.006G101600 or G_PHVUL.007G187300.

superpathway of tetrahydrofolate biosynthesis and salvage
- N1-(5-phospho-beta-D-ribosyl)glycinamide + an N10-formyltetrahydrofolate => H+ + N2-formyl-N1-(5-phospho-beta-D-ribosyl)glycinamide + a tetrahydrofolate in the cytosol. 10-Formyltetrahydrofolate:5'-phosphoribosylglycinamide (EC 2.1.2.2), encoded by G_PHVUL.001G115300 or G_PHVUL.002G266400.

acetoacetate degradation (to acetyl CoA)
- 2 acetyl-CoA <=> acetoacetyl-CoA + coenzyme A in the cytosol. Acetyl-CoA:acetyl-CoA C-acetyltransferase (EC 2.3.1.16, 2.3.1.9), encoded by G_PHVUL.008G161300 or G_PHVUL.008G288400 or G_PHVUL.003G087600.

Phenylpropanoid biosynthesis
- coniferyl alcohol + UDP-alpha-D-glucose => H+ + coniferin + UDP in the cytosol. 2.4.1.111-RXN, encoded by G_PHVUL.003G097400 or G_PHVUL.003G046900 or G_PHVUL.003G097200 or G_PHVUL.003G047000 or G_PHVUL.008G131100 or G_PHVUL.008G130100 or G_PHVUL.002G093300 or G_PHVUL.002G093400 or G_PHVUL.002G094950 or G_PHVUL.002G054100.
- H+ + NADPH + cinnamoyl-CoA => coenzyme A + NADP+ + cinnamaldehyde in the cytosol. cinnamaldehyde:NADP+ oxidoreductase (CoA-cinnamoylating) (EC 1.2.1.44), encoded by G_PHVUL.010G160700 or G_PHVUL.010G159000 or G_PHVUL.005G182100 or G_PHVUL.008G257700 or G_PHVUL.008G257800 or G_PHVUL.008G257900 or G_PHVUL.008G258000 or G_PHVUL.004G012500.

(aminomethyl)phosphonate degradation
- H2O + diphosphate => H+ + 2 phosphate in the cytosol. Pyrophosphate phosphohydrolase (EC 3.6.1.1), encoded by G_PHVUL.010G140900 or G_PHVUL.010G141200 or G_PHVUL.010G164900 or G_PHVUL.010G140700 or G_PHVUL.010G140800 or G_PHVUL.010G141050 or G_PHVUL.010G120800 or G_PHVUL.003G171500 or G_PHVUL.003G205800 or G_PHVUL.009G259900 or G_PHVUL.005G160800 or G_PHVUL.005G160900 or G_PHVUL.011G003300 or G_PHVUL.004G032300 or G_PHVUL.007G158400 or G_PHVUL.001G059800 or G_PHVUL.001G170300 or G_PHVUL.006G198500 or G_PHVUL.002G032700 or G_PHVUL.002G304600.

sorbitol biosynthesis II
- D-glucopyranose + keto-D-fructose <=> D-glucono-1,5-lactone + D-sorbitol in the cytosol. 1.1.99.28-RXN, encoded by G_PHVUL.005G150400.

Tryptophan metabolism
- coenzyme A + NAD+ + 2-oxoadipate => NADH + glutaryl-CoA + CO2 in the cytosol. 2-KETO-ADIPATE-DEHYDROG-RXN (EC 1.2.1.-), no gene assigned.

reductive TCA cycle I
- ATP + coenzyme A + citrate => ADP + phosphate + acetyl-CoA + oxaloacetate in the cytosol. ATP:citrate oxaloacetate-lyase ((pro-3S)-CH2COO- ->acetyl-CoA) (EC 2.3.3.8), encoded by G_PHVUL.003G114300 or G_PHVUL.005G043500 or G_PHVUL.001G222900 or G_PHVUL.006G118100 or G_PHVUL.002G064600.
- ATP + coenzyme A + succinate <=> ADP + phosphate + succinyl-CoA in the cytosol. Succinate:CoA ligase (ADP-forming) (EC 6.2.1.5), encoded by G_PHVUL.004G139300 or G_PHVUL.007G190800.

superpathway of glycosphingolipids biosynthesis
- UDP-alpha-D-glucose + a sphingosine ceramide => H+ + UDP + a beta-D-glucosyl-N-acylsphingosine in the cytosol. UDPglucose:N-acylsphingosine D-glucosyltransferase (EC 2.4.1.80), encoded by G_PHVUL.002G308700 or G_PHVUL.004G176200.

stearate biosynthesis I (animals and fungi)
- H2O + stearoyl-CoA => H+ + coenzyme A + stearate in the cytosol. fatty-acid-CoA thioesterase (octadecanoate) (EC 3.1.2.2), encoded by G_PHVUL.008G050200 or G_PHVUL.008G065700 or G_PHVUL.008G073300 or G_PHVUL.008G263600 or G_PHVUL.009G160000 or G_PHVUL.003G058900 or G_PHVUL.010G148100 or G_PHVUL.010G093700 or G_PHVUL.010G098200.
- NADP+ + stearoyl-CoA <=> H+ + NADPH + (2E)-octadec-2-enoyl-CoA in the cytosol. rxn07575 (EC 1.3.1.-), encoded by G_PHVUL.008G208700.

Arginine and proline metabolism
- H+ + phosphate + L-citrulline => L-ornithine + carbamoyl phosphate in the cytosol. Carbamoyl-phosphate:L-ornithine carbamoyltransferase (EC 2.1.3.3), no gene assigned.
- 2-oxoglutarate + L-ornithine <=> L-glutamate + L-glutamate-5-semialdehyde in the cytosol. L-Ornithine:2-oxo-acid aminotransferase (EC 2.6.1.13), encoded by G_PHVUL.002G180400.

nucleoside and nucleotide degradation (archaea)
- ATP + cytidine => H+ + ADP + CMP in the cytosol. ATP:cytidine 5'-phosphotransferase (EC 2.7.1.213), no gene assigned.

thiamine salvage IV (yeast)
- H2O + thiamine => H+ + 4-amino-2-methyl-5-pyrimidinemethanol + 5-(2-hydroxyethyl)-4-methylthiazole in the cytosol. Thiamin hydrolase (EC 3.5.99.2), encoded by G_PHVUL.003G113400 or G_PHVUL.008G137801.

D-galactose degradation I (Leloir pathway)
- UDP-alpha-D-glucose + alpha-D-galactose 1-phosphate => alpha-D-glucopyranose 1-phosphate + UDP-alpha-D-galactose in the cytosol. UDPglucose:alpha-D-galactose-1-phosphate uridylyltransferase (EC 2.7.7.12), no gene assigned.

2-oxoglutarate decarboxylation to succinyl-CoA
- coenzyme A + a [2-oxoglutarate dehydrogenase E2 protein] N6-S-succinyldihydrolipoyl-L-lysine => a [2-oxoglutarate dehydrogenase E2 protein] N6-dihydrolipoyl-L-lysine + succinyl-CoA in the cytosol. dihydrolipoamide S-succinyltransferase (EC 2.3.1.61), encoded by G_PHVUL.008G269300.
- NAD+ + a [2-oxoglutarate dehydrogenase E2 protein] N6-dihydrolipoyl-L-lysine => H+ + NADH + a [2-oxoglutarate dehydrogenase E2 protein] N6-lipoyl-L-lysine in the cytosol. RXN-7716 (EC 1.8.1.4), encoded by G_PHVUL.009G254900 or G_PHVUL.003G112300 or G_PHVUL.003G118800.

phosphatidate metabolism, as a signaling molecule
- ATP + a phosphatidate => ADP + a 1,2-diacyl-sn-glycerol 3-diphosphate in the cytosol. RXN-13336 (EC 2.7.4.-), no gene assigned.
- H2O + a 1,2-diacyl-sn-glycerol 3-diphosphate => H+ + phosphate + a phosphatidate in the cytosol. 1,2-diacyl-sn-glycerol 3-phosphate phosphohydrolase (EC 3.1.3.81), encoded by G_PHVUL.003G031400 or G_PHVUL.007G032600 or G_PHVUL.007G032700 or G_PHVUL.006G072700.

Methane metabolism
- ATP + beta-D-fructofuranose 6-phosphate => H+ + ADP + beta-D-fructose 1,6-bisphosphate in the cytosol. 6PFRUCTPHOS-RXN (EC 2.7.1.11), encoded by G_PHVUL.010G143900 or G_PHVUL.003G289600 or G_PHVUL.003G088700 or G_PHVUL.009G112450 or G_PHVUL.005G165100 or G_PHVUL.011G134700 or G_PHVUL.011G018700 or G_PHVUL.004G173900 or G_PHVUL.007G136000 or G_PHVUL.002G148700 or G_PHVUL.002G306800.

benzoate biosynthesis I (CoA-dependent, beta-oxidative)
- H2O + benzoyl-CoA => H+ + coenzyme A + benzoate in the cytosol. RXN-2005, no gene assigned.
- H2O + benzylbenzoate => H+ + benzoate + benzyl alcohol in the cytosol. RXN-11272, encoded by G_PHVUL.002G274500 or G_PHVUL.002G047500 or G_PHVUL.001G146300 or G_PHVUL.001G075000 or G_PHVUL.001G020501 or G_PHVUL.001G188600 or G_PHVUL.001G198900 or G_PHVUL.001G051600 or G_PHVUL.007G183400 or G_PHVUL.007G054200 or G_PHVUL.007G264900 or G_PHVUL.007G167600 or G_PHVUL.007G064700 or G_PHVUL.007G064600 or G_PHVUL.007G103700 or G_PHVUL.007G054300 or G_PHVUL.007G025700 or G_PHVUL.007G054400 or G_PHVUL.004G074400 or G_PHVUL.004G020000 or G_PHVUL.004G123800 or G_PHVUL.004G123700 or G_PHVUL.004G133100 or G_PHVUL.004G133000 or G_PHVUL.004G123900 or G_PHVUL.004G057500 or G_PHVUL.004G132800 or G_PHVUL.004G074300 or G_PHVUL.004G073600 or G_PHVUL.008G186600 or G_PHVUL.008G004600 or G_PHVUL.008G149400 or G_PHVUL.011G197000 or G_PHVUL.011G100900 or G_PHVUL.011G100800 or G_PHVUL.005G016400 or G_PHVUL.009G063600 or G_PHVUL.009G183100 or G_PHVUL.009G042400 or G_PHVUL.009G262300 or G_PHVUL.009G183000 or G_PHVUL.009G223500 or G_PHVUL.009G154000 or G_PHVUL.003G295000 or G_PHVUL.003G208000 or G_PHVUL.003G295300 or G_PHVUL.003G295200 or G_PHVUL.003G295100 or G_PHVUL.010G021001 or G_PHVUL.010G086500 or G_PHVUL.010G086400 or G_PHVUL.010G124800.

3-phosphoinositide biosynthesis
- H2O + 1-phosphatidyl-1D-myo-inositol 3,5-bisphosphate => phosphate + a 1-phosphatidyl-1D-myo-inositol 3-phosphate in the cytosol. RXN-10938 (EC 3.1.3.-), encoded by G_PHVUL.010G125000 or G_PHVUL.003G127200 or G_PHVUL.003G059900 or G_PHVUL.009G223600 or G_PHVUL.011G001200 or G_PHVUL.001G017200.

Vitamin B6 metabolism
- H2O + pyridoxal 5'-phosphate => phosphate + pyridoxal in the cytosol. 3.1.3.74-RXN, encoded by G_PHVUL.010G011200 or G_PHVUL.010G014800 or G_PHVUL.011G062900 or G_PHVUL.008G119500 or G_PHVUL.007G056000 or G_PHVUL.007G208000 or G_PHVUL.001G219300 or G_PHVUL.L007043.

indole-3-acetate activation I
- H2O + (indol-3-yl)acetyl-L-alanine => (indol-3-yl)acetate + L-alanine in the cytosol. IAA-Ala conjugate hydrolase (EC 3.5.1.-), encoded by G_PHVUL.009G127200.
- H2O + (indol-3-yl)acetyl-L-leucine => (indol-3-yl)acetate + L-leucine in the cytosol. IAA-Leu conjugate hydrolase (EC 3.5.1.-), encoded by G_PHVUL.009G038900.

GABA shunt
- H+ + L-glutamate => CO2 + 4-aminobutanoate in the cytosol. L-Glutamate 1-carboxy-lyase (EC 4.1.1.15), encoded by G_PHVUL.008G239700 or G_PHVUL.004G144400 or G_PHVUL.004G144500 or G_PHVUL.006G087600 or G_PHVUL.002G185800 or G_PHVUL.002G185900 or G_PHVUL.002G186000.

D-galactose detoxification
- ATP + alpha-D-galactopyranose => H+ + ADP + alpha-D-galactose 1-phosphate in the cytosol. ATP:D-galactose 1-phosphotransferase (EC 2.7.1.6), encoded by G_PHVUL.010G104600 or G_PHVUL.003G116700.
- H+ + alpha-D-galactose 1-phosphate + UTP => diphosphate + UDP-alpha-D-galactose in the cytosol. UTP:alpha-D-hexose-1-phosphate uridylyltransferase (EC 2.7.7.10, 2.7.7.64), encoded by G_PHVUL.004G080400 or G_PHVUL.004G082000 or G_PHVUL.009G130500.

UDP-N-acetyl-beta-L-fucosamine biosynthesis
- UDP-2-acetamido-2,6-dideoxy-beta-L-arabino-hex-4-ulose <=> UDP-2-acetamido-2,6-dideoxy-beta-L-lyxo-4-hexulose in the cytosol. RXN-14759, encoded by G_PHVUL.001G101300.

sucrose biosynthesis II
- UDP-alpha-D-glucose + beta-D-fructofuranose 6-phosphate => H+ + UDP + sucrose 6F-phosphate in the cytosol. SPS (EC 2.4.1.14), encoded by G_PHVUL.003G170100 or G_PHVUL.005G002600 or G_PHVUL.006G031700.
- H2O + sucrose 6F-phosphate => phosphate + sucrose in the cytosol. Sucrose-6-phosphate phosphohydrolase (EC 3.1.3.24), encoded by G_PHVUL.007G233700 or G_PHVUL.007G265500.

ethylene biosynthesis I (plants)
- H2O + ATP + L-methionine => S-adenosyl-L-methionine + phosphate + diphosphate in the cytosol. ATP:L-methione S-adenosyltransferase (EC 2.5.1.6), encoded by G_PHVUL.003G120000 or G_PHVUL.003G120201 or G_PHVUL.003G120300 or G_PHVUL.007G148000 or G_PHVUL.007G148100 or G_PHVUL.007G210700 or G_PHVUL.001G216600 or G_PHVUL.001G222800 or G_PHVUL.001G179500 or G_PHVUL.001G216700.

nicotine degradation I (pyridine pathway)
- H2O + 2-oxoglutaramate => ammonium + 2-oxoglutarate in the cytosol. 2-Oxoglutaramate amidohydrolase (EC 3.5.1.111), encoded by G_PHVUL.009G081000.

curcuminoid biosynthesis
- ATP + coenzyme A + cinnamate => AMP + diphosphate + cinnamoyl-CoA in the cytosol. trans-Cinnamate:CoA ligase (AMP-forming) (EC 6.2.1.-), encoded by G_PHVUL.006G086100.

Citrate cycle (TCA cycle)
- NADP+ + D-threo-isocitrate <=> H+ + NADPH + oxalosuccinate in the cytosol. IDH (ambiguous), encoded by G_PHVUL.005G043900 or G_PHVUL.008G239900 or G_PHVUL.004G011200.
- H+ + oxalosuccinate <=> CO2 + 2-oxoglutarate in the cytosol. Oxalosuccinate:NADP+ oxidoreductase (decarboxylating), encoded by G_PHVUL.005G043900 or G_PHVUL.008G239900 or G_PHVUL.004G011200.

superpathway of fucose and rhamnose degradation
- H2O + NAD+ + (S)-lactaldehyde <=> 2 H+ + NADH + (S)-lactate in the cytosol. (S)-lactaldehyde:NAD+ oxidoreductase (EC 1.2.1.22), encoded by G_PHVUL.L009143 or G_PHVUL.002G275200 or G_PHVUL.001G072600 or G_PHVUL.004G018000 or G_PHVUL.011G059400 or G_PHVUL.009G226700 or G_PHVUL.009G126400 or G_PHVUL.003G258500 or G_PHVUL.003G113500 or G_PHVUL.003G199100 or G_PHVUL.003G052500 or G_PHVUL.002G314000 or G_PHVUL.002G072100 or G_PHVUL.002G314100 or G_PHVUL.004G162300 or G_PHVUL.004G162200.

Starch and sucrose metabolism
- H2O + sucrose => beta-D-fructofuranose + D-glucopyranose in the cytosol. 3.2.1.48-RXN (EC 3.2.1.26), encoded by G_PHVUL.007G091300 or G_PHVUL.007G203100 or G_PHVUL.001G224200 or G_PHVUL.002G266600.
- H2O + ADP-alpha-D-glucose <=> 2 H+ + AMP + alpha-D-glucopyranose 1-phosphate in the cytosol. ADPglucose sugarphosphohydrolase, encoded by G_PHVUL.003G216900.

D-myo-inositol-5-phosphate metabolism
- H2O + 1-phosphatidyl-1D-myo-inositol 3,5-bisphosphate => phosphate + a 1-phosphatidyl-1D-myo-inositol 5-phosphate in the cytosol. RXN-10958 (EC 3.1.3.95), encoded by G_PHVUL.007G105800.
- H2O + a 1-phosphatidyl-1D-myo-inositol 4,5-bisphosphate => phosphate + a 1-phosphatidyl-1D-myo-inositol 5-phosphate in the cytosol. 1-phosphatidyl-1D-myo-inositol-4,5-bisphosphate 4-phosphohydrolase (EC 3.1.3.78), no gene assigned.

dissimilatory sulfate reduction I (to hydrogen sufide))
- 2 H+ + AMP + sulfite + an oxidized electron carrier <=> adenosine 5'-phosphosulfate + a reduced two electron carrier in the cytosol. ADENYLYLSULFATE-REDUCTASE-RXN (EC 1.8.99.2), encoded by G_PHVUL.006G149200.
- H+ + ATP + sulfate => diphosphate + adenosine 5'-phosphosulfate in the cytosol. ATP:sulfate adenylyltransferase (EC 2.7.7.4), encoded by G_PHVUL.004G045400 or G_PHVUL.007G062900.

Amino sugar and nucleotide sugar metabolism
- NADH + 2 a ferricytochrome b5 <=> H+ + NAD+ + 2 a ferrocytochrome b5 in the cytosol. NADH 5alpha-reductase (EC 1.6.2.2), encoded by G_PHVUL.003G162900 or G_PHVUL.003G257700 or G_PHVUL.011G187800 or G_PHVUL.008G168000 or G_PHVUL.001G107300.

3-hydroxypropanoate cycle
- ATP + hydrogencarbonate + a [biotin carboxyl-carrier-protein dimer]-N6-biotinyl-L-lysine => H+ + ADP + phosphate + a [carboxyl-carrier protein dimer]-N6-carboxybiotinyl-L-lysine in the cytosol. biotin carboxylase (EC 6.3.4.14), encoded by G_PHVUL.009G028700 or G_PHVUL.002G302900.

cyanate degradation
- H+ + hydrogencarbonate <=> H2O + CO2 in the cytosol. Carbonic acid hydro-lyase (EC 4.2.1.1), no gene assigned.
- H+ + hydrogencarbonate + cyanate => CO2 + carbamate in the cytosol. Cyanate C-N-lyase, encoded by G_PHVUL.007G275000.

L-cysteine biosynthesis III (from L-homocysteine)
- L-cystathionine => H+ + (2Z)-2-aminobut-2-enoate + L-cysteine in the cytosol. RXN-14048, encoded by G_PHVUL.007G204900 or G_PHVUL.007G209500 or G_PHVUL.001G222200.

pyrimidine ribonucleosides salvage I
- ATP + uridine => H+ + ADP + UMP in the cytosol. ATP:uridine 5'-phosphotransferase (EC 2.7.1.48), encoded by G_PHVUL.003G180800 or G_PHVUL.003G210100 or G_PHVUL.003G044700 or G_PHVUL.008G281900 or G_PHVUL.004G066400 or G_PHVUL.001G114500 or G_PHVUL.001G156700 or G_PHVUL.006G059500 or G_PHVUL.002G095000.

adenine and adenosine salvage VI
- ATP + adenosine => H+ + ADP + AMP in the cytosol. ATP:adenosine 5'-phosphotransferase (EC 2.7.1.20), encoded by G_PHVUL.010G070000 or G_PHVUL.007G150300 or G_PHVUL.001G178000.

glycine biosynthesis III
- L-alanine + glyoxylate <=> pyruvate + glycine in the cytosol. L-Alanine:glyoxylate aminotransferase (EC 2.6.1.44), encoded by G_PHVUL.010G078258 or G_PHVUL.008G087600 or G_PHVUL.006G029100 or G_PHVUL.002G150800 or G_PHVUL.002G263500.

jadomycin biosynthesis
- ATP + acetyl-CoA + hydrogencarbonate => H+ + ADP + phosphate + malonyl-CoA in the cytosol. Acetyl-CoA:carbon-dioxide ligase (ADP-forming) (EC 6.4.1.2), encoded by G_PHVUL.003G256800 or G_PHVUL.009G028700 or G_PHVUL.005G175100 or G_PHVUL.005G175400 or G_PHVUL.008G108700 or G_PHVUL.008G053000 or G_PHVUL.004G034300 or G_PHVUL.004G035000 or G_PHVUL.001G247000 or G_PHVUL.006G066900 or G_PHVUL.002G278116 or G_PHVUL.002G302900.

pentose phosphate pathway (oxidative branch) I
- NADP+ + D-gluconate 6-phosphate => NADPH + CO2 + D-ribulose 5-phosphate in the cytosol. 6-Phospho-D-gluconate:NADP+ 2-oxidoreductase (decarboxylating) (EC 1.1.1.44), encoded by G_PHVUL.008G023700 or G_PHVUL.004G046100 or G_PHVUL.002G295300 or G_PHVUL.002G295104.
- D-glucopyranose 6-phosphate + NADP+ => H+ + NADPH + 6-phospho D-glucono-1,5-lactone in the cytosol. D-Glucose-6-phosphate:NADP+ 1-oxoreductase (EC 1.1.1.49), encoded by G_PHVUL.010G143200 or G_PHVUL.008G016900 or G_PHVUL.008G148700 or G_PHVUL.004G057000 or G_PHVUL.001G223300.

pyrimidine deoxyribonucleotide phosphorylation
- ATP + dCMP => ADP + dCDP in the cytosol. ATP:CMP phosphotransferase (EC 2.7.4.13, 2.7.4.14, 2.7.4.25), encoded by G_PHVUL.010G040800.

4-amino-2-methyl-5-diphosphomethylpyrimidine biosynthesis
- ATP + 4-amino-2-methyl-5-(phosphooxymethyl)pyrimidine => ADP + 4-amino-2-methyl-5-(diphosphooxymethyl)pyrimidine in the cytosol. ATP:4-amino-2-methyl-5-phosphomethylpyrimidine phosphotransferase (EC 2.7.4.7), encoded by G_PHVUL.006G216300.

esculetin modification
- UDP-alpha-D-glucose + esculetin <=> H+ + UDP + esculin in the cytosol. RXN-14182 (EC 2.4.1.-), encoded by G_PHVUL.003G097400 or G_PHVUL.003G046900 or G_PHVUL.003G097200 or G_PHVUL.003G047000 or G_PHVUL.008G131100 or G_PHVUL.008G130100 or G_PHVUL.002G093300 or G_PHVUL.002G093400 or G_PHVUL.002G094950 or G_PHVUL.002G054100.
- H2O + esculin <=> D-glucopyranose + esculetin in the cytosol. cichoriin transglucosylase (6-O-glucosyltransferase activity) (EC 2.4.1.-), no gene assigned.

trehalose biosynthesis I
- UDP-alpha-D-glucose + D-glucopyranose 6-phosphate <=> H+ + UDP + alpha,alpha-trehalose 6-phosphate in the cytosol. UDPglucose:D-glucose-6-phosphate 1-alpha-D-glucosyltransferase (EC 2.4.1.15), encoded by G_PHVUL.003G016300 or G_PHVUL.003G150400 or G_PHVUL.003G053000 or G_PHVUL.003G198800 or G_PHVUL.009G180300 or G_PHVUL.005G076500 or G_PHVUL.011G170300 or G_PHVUL.011G127700 or G_PHVUL.007G031800 or G_PHVUL.002G072400 or G_PHVUL.002G243600 or G_PHVUL.002G102300.

D-arabinose degradation I
- H2O + NAD+ + glycolaldehyde <=> 2 H+ + NADH + glycolate in the cytosol. glycolaldehyde:NAD+ oxidoreductase (EC 1.2.1.21), encoded by G_PHVUL.L009143 or G_PHVUL.002G275200 or G_PHVUL.001G072600 or G_PHVUL.004G018000 or G_PHVUL.011G059400 or G_PHVUL.009G226700 or G_PHVUL.009G126400 or G_PHVUL.003G258500 or G_PHVUL.003G113500 or G_PHVUL.003G199100 or G_PHVUL.003G052500 or G_PHVUL.002G314000 or G_PHVUL.002G072100 or G_PHVUL.002G314100 or G_PHVUL.004G162300 or G_PHVUL.004G162200.

formaldehyde oxidation IV (thiol-independent)
- H2O + NAD+ + formaldehyde <=> 2 H+ + NADH + formate in the cytosol. Formaldehyde:NAD+ oxidoreductase (EC 1.2.1.46), encoded by G_PHVUL.L009143 or G_PHVUL.002G275200 or G_PHVUL.001G072600 or G_PHVUL.004G018000 or G_PHVUL.011G059400 or G_PHVUL.009G226700 or G_PHVUL.009G126400 or G_PHVUL.003G258500 or G_PHVUL.003G113500 or G_PHVUL.003G199100 or G_PHVUL.003G052500 or G_PHVUL.002G314000 or G_PHVUL.002G072100 or G_PHVUL.002G314100 or G_PHVUL.004G162300 or G_PHVUL.004G162200.

xylitol degradation
- NAD+ + xylitol <=> H+ + NADH + D-xylulose in the cytosol. Xylitol:NAD+ 2-oxidoreductase (D-xylulose-forming) (EC 1.1.1.9), encoded by G_PHVUL.003G171900 or G_PHVUL.003G245900.

thiazole biosynthesis II (aerobic bacteria)
- oxygen + glycine => H+ + hydrogen peroxide + 2-iminoacetate in the cytosol. glycine oxidase, encoded by G_PHVUL.L001686.

superpathway of phospholipid biosynthesis I (bacteria)
- H+ + a phosphatidylserine => CO2 + a phosphatidylethanolamine in the cytosol. PS decarboxylase (EC 4.1.1.65), encoded by G_PHVUL.006G208800 or G_PHVUL.002G057200.

5-hexynoate biosynthesis
- ATP + a soluble [acyl-carrier protein] + hexanoate <=> AMP + diphosphate + a hexanoyl-[acp] in the cytosol. RXN-16468 (EC 6.2.1.47), encoded by G_PHVUL.011G056700 or G_PHVUL.009G058300.

NAD phosphorylation and dephosphorylation
- H2O + NADP+ => phosphate + NAD+ in the cytosol. NADP phosphatase (EC 3.1.3.1, 3.1.3.2), no gene assigned.
- ATP + NAD+ => H+ + ADP + NADP+ in the cytosol. ATP:NAD+ 2'-phosphotransferase (EC 2.7.1.23), encoded by G_PHVUL.009G129700 or G_PHVUL.005G076600 or G_PHVUL.011G022700 or G_PHVUL.001G070700.

L-arginine degradation VI (arginase 2 pathway)
- H+ + H2O + (S)-1-pyrroline-5-carboxylate <=> L-glutamate-5-semialdehyde in the cytosol. L-glutamate 5-semialdehyde dehydratase (spontaneous), no gene assigned.
- 2-oxoglutarate + L-ornithine <=> L-glutamate + L-glutamate-5-semialdehyde in the cytosol. L-Ornithine:2-oxo-acid aminotransferase (EC 2.6.1.13), encoded by G_PHVUL.002G180400.

L-glutamate biosynthesis IV
- H+ + NADH + 2-oxoglutarate + L-glutamine => NAD+ + 2 L-glutamate in the cytosol. L-glutamate:NAD+ oxidoreductase (transaminating) (EC 1.4.1.14), encoded by G_PHVUL.001G076400 or G_PHVUL.009G053900.

Fatty Acid Degradation
- (S)-3-hydroxybutanoyl-CoA <=> (3R)-3-hydroxybutanoyl-CoA in the cytosol. 5.1.2.3-RXN, encoded by G_PHVUL.003G096400 or G_PHVUL.003G096500 or G_PHVUL.004G164800.

aurachin A, B, C and D biosynthesis
- aurachin C epoxide => 4-hydroxy-2-methyl-4-[(2E,6E)-3,7,11-trimethyldodeca-2,6,10-trien-1-yl]quinolin-3(4H)-one 1-oxide in the cytosol. RXN-17356, no gene assigned.
- 4-hydroxy-2-methyl-4-[(2E,6E)-3,7,11-trimethyldodeca-2,6,10-trien-1-yl]quinolin-3(4H)-one 1-oxide <=> 4-hydroxy-2-methyl-3-oxo-4-farnesyl-3,4-dihydroquinoline-1-oxide in the cytosol. RXN-17334, encoded by G_PHVUL.007G016700 or G_PHVUL.001G053900 or G_PHVUL.002G000800.

TCA cycle IV (2-oxoglutarate decarboxylase)
- D-threo-isocitrate => glyoxylate + succinate in the cytosol. ICL (EC 4.1.3.1), encoded by G_PHVUL.011G105500 or G_PHVUL.011G106801.

L-methionine salvage from L-homocysteine
- S-methyl-L-methionine + L-homocysteine => H+ + 2 L-methionine in the cytosol. Homocysteine Methyltransferase (EC 2.1.1.10), encoded by G_PHVUL.003G036100 or G_PHVUL.007G060300 or G_PHVUL.001G153900.

folate transformations II
- H2O + a 5,10-methenyltetrahydrofolate => H+ + a (6S)-5-formyltetrahydrofolate in the cytosol. S-Aminomethyldihydrolipoylprotein:(6S)-tetrahydrofolate, no gene assigned.

oleate biosynthesis I (plants)
- 2 H+ + oxygen + a stearoyl-[acp] + 2 a reduced ferredoxin [iron-sulfur] cluster => 2 H2O + 2 an oxidized ferredoxin [iron-sulfur] cluster + an oleoyl-[acp] in the cytosol. RXN-7903 (EC 1.14.19.2), encoded by G_PHVUL.003G297200 or G_PHVUL.001G064100 or G_PHVUL.001G063500 or G_PHVUL.006G006500.
- ATP + coenzyme A + oleate => AMP + diphosphate + oleoyl-CoA in the cytosol. acyl coa transferase (c18:1(c9)) (EC 6.2.1.3), encoded by G_PHVUL.002G297800 or G_PHVUL.002G164000 or G_PHVUL.006G005500 or G_PHVUL.006G057300 or G_PHVUL.006G005400 or G_PHVUL.007G212500 or G_PHVUL.007G054900 or G_PHVUL.008G163100 or G_PHVUL.008G115400 or G_PHVUL.011G049400 or G_PHVUL.011G020200 or G_PHVUL.009G124800 or G_PHVUL.003G010600 or G_PHVUL.003G036600 or G_PHVUL.010G148300.

formaldehyde oxidation II (glutathione-dependent)
- H2O + S-formylglutathione => H+ + formate + glutathione in the cytosol. S-Formylglutathione hydrolase (EC 3.1.2.12), encoded by G_PHVUL.007G250500.
- glutathione + formaldehyde => S-(hydroxymethyl)glutathione in the cytosol. S-(hydroxymethyl)glutathione synthase (EC 4.4.1.22), no gene assigned.

pyruvate fermentation to butanol I
- NAD+ + butan-1-ol <=> H+ + NADH + butan-1-al in the cytosol. rxn02527 (EC 1.1.1.-), encoded by G_PHVUL.006G222201 or G_PHVUL.001G167100 or G_PHVUL.001G067300 or G_PHVUL.001G064000 or G_PHVUL.007G154200 or G_PHVUL.004G136700 or G_PHVUL.008G207900 or G_PHVUL.008G207800 or G_PHVUL.008G207700 or G_PHVUL.008G104700 or G_PHVUL.L002337 or G_PHVUL.011G018000 or G_PHVUL.009G134700 or G_PHVUL.009G149500.
- NADP+ + butan-1-ol <=> H+ + NADPH + butan-1-al in the cytosol. rxn02528 (EC 1.1.1.2), encoded by G_PHVUL.010G016600 or G_PHVUL.010G016900 or G_PHVUL.010G017000 or G_PHVUL.010G017400 or G_PHVUL.010G016700 or G_PHVUL.010G017200 or G_PHVUL.010G017300 or G_PHVUL.010G016800 or G_PHVUL.010G017100 or G_PHVUL.003G033300 or G_PHVUL.003G091300 or G_PHVUL.011G007600 or G_PHVUL.007G180800 or G_PHVUL.001G109700 or G_PHVUL.006G092800 or G_PHVUL.006G095500.

purine deoxyribonucleosides salvage
- ATP + dAMP => ADP + dADP in the cytosol. ATP:AMP phosphotransferase (EC 2.7.4.11, 2.7.4.13), no gene assigned.

indole-3-acetate biosynthesis II
- (E)-(indol-3-yl)acetaldehyde oxime => H2O + (indole-3-yl)acetonitrile in the cytosol. 3-Indoleacetaldoxime hydro-lyase (EC 4.99.1.6), encoded by G_PHVUL.002G126000.

gamma-glutamyl cycle
- H2O + L-cysteinylglycine => glycine + L-cysteine in the cytosol. membrane alanyl aminopeptidase (EC 3.4.13.18), no gene assigned.

L-phenylalanine biosynthesis III (cytosolic, plants)
- L-tyrosine + 3-phenyl-2-oxopropanoate <=> L-phenylalanine + 3-(4-hydroxyphenyl)pyruvate in the cytosol. Aminotransferase (EC 2.6.1.57), encoded by G_PHVUL.011G157500.

abscisic acid degradation by glucosylation
- UDP-alpha-D-glucose + 2-cis-abscisate => UDP + beta-D-glucopyranosyl abscisate in the cytosol. rxn07406 (EC 2.4.1.263), encoded by G_PHVUL.003G047200 or G_PHVUL.003G239700 or G_PHVUL.007G039400 or G_PHVUL.007G039500 or G_PHVUL.007G039600.
- H2O + beta-D-glucopyranosyl abscisate => H+ + D-glucopyranose + 2-cis-abscisate in the cytosol. beta-D-glucopyranosyl abscisate glucohydrolase (EC 3.2.1.175), no gene assigned.

linoleate biosynthesis II (animals)
- 2 H+ + oxygen + 2 a ferrocytochrome b5 + oleoyl-CoA => 2 H2O + linoleoyl-CoA + 2 a ferricytochrome b5 in the cytosol. acyl-CoA,hydrogen donor:oxygen delta12-oxidoreductase (EC 1.14.19.6), encoded by G_PHVUL.007G259500 or G_PHVUL.001G142100.

jasmonic acid biosynthesis
- (+)-7-epi-jasmonate <=> (-)-jasmonate in the cytosol. RXN-745, no gene assigned.

chitin biosynthesis
- H2O + alpha,alpha-trehalose => alpha-D-glucopyranose + beta-D-glucopyranose in the cytosol. alpha,alpha-trehalase (EC 3.2.1.28), encoded by G_PHVUL.002G301500.

superpathway of 4-aminobutanoate degradation
- 2-oxoglutarate + 4-aminobutanoate => L-glutamate + succinate semialdehyde in the cytosol. 4-Aminobutanoate:2-oxoglutarate aminotransferase (EC 2.6.1.19), encoded by G_PHVUL.011G024300.
- H2O + NAD+ + succinate semialdehyde => 2 H+ + NADH + succinate in the cytosol. Succinate-semialdehyde:NAD+ oxidoreductase (EC 1.2.1.24), encoded by G_PHVUL.L001681 or G_PHVUL.L001881 or G_PHVUL.005G048150.

reductive acetyl coenzyme A pathway I (homoacetogenic bacteria)
- ATP + a tetrahydrofolate + formate <=> ADP + phosphate + an N10-formyltetrahydrofolate in the cytosol. Formate:tetrahydrofolate ligase (ADP-forming) (EC 6.3.4.3), encoded by G_PHVUL.007G006400.

pyrimidine deoxyribonucleotides dephosphorylation
- H2O + dCTP => H+ + diphosphate + dCMP in the cytosol. dCTP nucleotidohydrolase (EC 3.6.1.12, 3.6.1.65, 3.6.1.9), encoded by G_PHVUL.010G031100 or G_PHVUL.003G187100 or G_PHVUL.003G187033 or G_PHVUL.L001765 or G_PHVUL.008G137600 or G_PHVUL.002G303900 or G_PHVUL.007G236950 or G_PHVUL.004G176900 or G_PHVUL.011G014800 or G_PHVUL.003G210800.

L-cysteine biosynthesis I
- acetyl-CoA + L-serine => coenzyme A + O-acetyl-L-serine in the cytosol. serine O-acetyltransferase (EC 2.3.1.30), encoded by G_PHVUL.010G110600 or G_PHVUL.003G269000 or G_PHVUL.008G277800 or G_PHVUL.001G170600 or G_PHVUL.002G114700 or G_PHVUL.006G055200.
- O-acetyl-L-serine + hydrogen sulfide => H+ + acetate + L-cysteine in the cytosol. O3-Acetyl-L-serine acetate-lyase (adding hydrogen sulfide) (EC 2.5.1.47), encoded by G_PHVUL.003G060200 or G_PHVUL.008G061100 or G_PHVUL.008G278600 or G_PHVUL.007G185200 or G_PHVUL.007G057600 or G_PHVUL.007G185100 or G_PHVUL.001G107500 or G_PHVUL.006G099100 or G_PHVUL.002G045200.

L-glutamate degradation IV
- pyruvate + 4-aminobutanoate => L-alanine + succinate semialdehyde in the cytosol. 4-aminobutanoate:pyruvate aminotransferase (EC 2.6.1.96), encoded by G_PHVUL.011G024300.

NADH repair (prokaryotes)
- ADP + (S)-NADHX <=> H+ + phosphate + NADH + AMP in the cytosol. (6S)-6beta-hydroxy-1,4,5,6-tetrahydronicotinamide-adenine-dinucleotide hydro-lyase (ADP-hydrolysing; NADH-forming) (EC 4.2.1.136), encoded by G_PHVUL.003G091700.

pyrimidine deoxyribonucleotides biosynthesis from CTP
- H2O + dCDP <=> H+ + phosphate + dCMP in the cytosol. dCDP nucleotidohydrolase (EC 3.6.1.6), encoded by G_PHVUL.002G120700 or G_PHVUL.002G084900 or G_PHVUL.006G017211 or G_PHVUL.001G096900 or G_PHVUL.001G100100 or G_PHVUL.001G099900 or G_PHVUL.004G077550 or G_PHVUL.003G279000 or G_PHVUL.003G202500.
- H+ + H2O + dCMP <=> ammonium + dUMP in the cytosol. dCMP aminohydrolase (EC 3.5.4.12), encoded by G_PHVUL.003G211300.

purine nucleobases degradation I (anaerobic)
- H2O + an N10-formyltetrahydrofolate => H+ + a tetrahydrofolate + formate in the cytosol. 10-Formyltetrahydrofolate amidohydrolase (EC 3.5.1.10), encoded by G_PHVUL.003G221600 or G_PHVUL.002G057400.

L-ornithine biosynthesis II
- ATP + L-glutamate => ADP + gamma-L-glutamyl 5-phosphate in the cytosol. ATP:L-glutamate 5-phosphotransferase (EC 2.7.2.11), encoded by G_PHVUL.010G015400 or G_PHVUL.008G230300 or G_PHVUL.008G115100 or G_PHVUL.001G236900.
- H+ + NADPH + gamma-L-glutamyl 5-phosphate => phosphate + NADP+ + L-glutamate-5-semialdehyde in the cytosol. L-Glutamate-5-semialdehyde:NADP+ 5-oxidoreductase (phosphorylationg) (EC 1.2.1.41), encoded by G_PHVUL.010G015400 or G_PHVUL.008G230300 or G_PHVUL.008G115100 or G_PHVUL.001G236900.

glutathione biosynthesis
- ATP + L-glutamate + L-cysteine => H+ + ADP + phosphate + gamma-L-glutamyl-L-cysteine in the cytosol. L-Glutamate:L-cysteine gamma-ligase (ADP-forming) (EC 6.3.2.2), encoded by G_PHVUL.002G157600 or G_PHVUL.002G289200.
- ATP + glycine + gamma-L-glutamyl-L-cysteine => H+ + ADP + phosphate + glutathione in the cytosol. gamma-L-Glutamyl-L-cysteine:glycine ligase (ADP-forming) (EC 6.3.2.3), encoded by G_PHVUL.006G094500 or G_PHVUL.006G094600 or G_PHVUL.006G094700.

thiamine diphosphate biosynthesis III (Staphylococcus)
- H2O + thiamine phosphate => phosphate + thiamine in the cytosol. thiamin phosphatase, extracellular (EC 3.1.3.100), no gene assigned.

ajugose biosynthesis II (galactinol-independent)
- 2 raffinose => sucrose + stachyose in the cytosol. RXN-8287 (EC 2.4.1.-), encoded by G_PHVUL.001G255500.

L-isoleucine degradation I
- coenzyme A + NAD+ + (S)-3-methyl-2-oxopentanoate <=> NADH + CO2 + 2-methylbutanoyl-CoA in the cytosol. 2KETO-3METHYLVALERATE-RXN (EC 1.2.1.25), no gene assigned.
- coenzyme A + 2-methylacetoacetyl-CoA <=> acetyl-CoA + propanoyl-CoA in the cytosol. Propanoyl-CoA:acetyl-CoA C-acyltransferase (EC 2.3.1.16), no gene assigned.

detoxification of reactive carbonyls in chloroplasts
- H+ + NADPH + (E)-2-pentenal => NADP+ + (E)-2-pentenol in the cytosol. RXN-12297 (EC 1.1.1.-), encoded by G_PHVUL.010G016600 or G_PHVUL.010G016900 or G_PHVUL.010G017000 or G_PHVUL.010G017400 or G_PHVUL.010G016700 or G_PHVUL.010G017200 or G_PHVUL.010G017300 or G_PHVUL.010G016800 or G_PHVUL.010G017100 or G_PHVUL.003G033300 or G_PHVUL.003G091300 or G_PHVUL.011G007600 or G_PHVUL.007G180800 or G_PHVUL.001G109700 or G_PHVUL.006G092800 or G_PHVUL.006G095500.

reactive oxygen species degradation
- 2 glutathione + hydrogen peroxide => 2 H2O + glutathione disulfide in the cytosol. Glutathione:hydrogen-peroxide oxidoreductase (EC 1.11.1.9), encoded by G_PHVUL.007G169601 or G_PHVUL.001G149000 or G_PHVUL.006G020800 or G_PHVUL.002G157200.

coniferin metabolism
- H2O + coniferin => coniferyl alcohol + D-glucopyranose in the cytosol. Coniferin beta-D-glucosidase (EC 3.2.1.126), no gene assigned.

4-hydroxyindole-3-carbonyl nitrile biosynthesis
- (E)-(indol-3-yl)acetaldehyde oxime <=> H2O + (indole-3-yl)acetonitrile in the cytosol. (indol-3-yl)acetaldehyde-oxime hydro-lyase (EC 4.99.1.6), encoded by G_PHVUL.002G126000.

superpathway of cytosolic glycolysis (plants), pyruvate dehydrogenase and TCA cycle
- NAD+ + D-threo-isocitrate => NADH + CO2 + 2-oxoglutarate in the cytosol. Beta-ketoglutaric-isocitric carboxylase (EC 1.1.1.286, 1.1.1.41), encoded by G_PHVUL.003G268900 or G_PHVUL.008G291500 or G_PHVUL.007G150400 or G_PHVUL.002G114600.
- coenzyme A + NAD+ + 2-oxoglutarate => NADH + CO2 + succinyl-CoA in the cytosol. 2OXOGLUTARATEDEH-RXN (EC 1.2.1.-), no gene assigned.

L-tyrosine biosynthesis II
- 2-oxoglutarate + L-arogenate <=> L-glutamate + prephenate in the cytosol. L-arogenate:2-oxoglutarate aminotransferase (EC 2.6.1.79), no gene assigned.
- NADP+ + L-arogenate => L-tyrosine + NADPH + CO2 in the cytosol. L-arogenate:NAD+ oxidoreductase (EC 1.3.1.78), encoded by G_PHVUL.003G178200 or G_PHVUL.001G247200.

stachyose degradation
- H2O + stachyose => alpha-D-galactopyranose + raffinose in the cytosol. R03634 (EC 3.2.1.22), encoded by G_PHVUL.008G282600 or G_PHVUL.001G135200 or G_PHVUL.006G135500.
- H2O + raffinose => sucrose + alpha-D-galactopyranose in the cytosol. R06070 (EC 3.2.1.-), no gene assigned.

superpathway of acetate utilization and formation
- ATP + coenzyme A + acetate => acetyl-CoA + AMP + diphosphate in the cytosol. Acetate:CoA ligase (AMP-forming) (EC 6.2.1.1), encoded by G_PHVUL.003G111400 or G_PHVUL.009G191300 or G_PHVUL.001G097800 or G_PHVUL.006G122900 or G_PHVUL.002G235900 or G_PHVUL.002G237900.

S-methyl-L-methionine cycle
- S-adenosyl-L-methionine + L-methionine => S-adenosyl-L-homocysteine + S-methyl-L-methionine in the cytosol. S-Adenosyl-L-methionine:L-methionine S-methyltransferase (EC 2.1.1.12), encoded by G_PHVUL.006G221800 or G_PHVUL.002G310900.

Biotin metabolism
- 2 S-adenosyl-L-methionine + dethiobiotin + 2 a reduced [2Fe-2S] ferredoxin + a sulfurated => 2 L-methionine + biotin + 2 5'-deoxyadenosine + 2 an oxidized [2Fe-2S] ferredoxin + an unsulfurated in the cytosol. 2.8.1.6-RXN, encoded by G_PHVUL.002G311600 or G_PHVUL.002G008200 or G_PHVUL.011G023300 or G_PHVUL.011G080850 or G_PHVUL.003G127900.

Lysine biosynthesis
- 2-oxoglutarate + L-2-aminoadipate => L-glutamate + 2-oxoadipate in the cytosol. 2-AMINOADIPATE-AMINOTRANSFERASE-RXN (EC 2.6.1.39), no gene assigned.

lipoate salvage I
- a [lipoyl-carrier protein]-L-lysine + (lipoyl)adenylate <=> 2 H+ + AMP + a [lipoyl-carrier protein]-N6-[(R)-lipoyl]-L-lysine in the cytosol. ATP:lipoate adenylyltransferase, encoded by G_PHVUL.008G037200.

geranyl acetate biosynthesis
- H2O + geranyl acetate => H+ + acetate + geraniol in the cytosol. RXN-9194 (EC 3.1.1.-), no gene assigned.
- acetyl-CoA + geraniol => coenzyme A + geranyl acetate in the cytosol. RXN-9192 (EC 2.3.1.84), encoded by G_PHVUL.010G014300 or G_PHVUL.010G014100 or G_PHVUL.004G082800.

superpathway of fatty acid biosynthesis initiation (E. coli)
- acetyl-CoA + a [carboxyl-carrier protein dimer]-N6-carboxybiotinyl-L-lysine => a [biotin carboxyl-carrier-protein dimer]-N6-biotinyl-L-lysine + malonyl-CoA in the cytosol. RXN0-5055 (EC 2.1.3.15), no gene assigned.
- a soluble [acyl-carrier protein] + malonyl-CoA => coenzyme A + a malonyl-[acp] in the cytosol. malonyl-ACP:[acyl-carrier-protein] transferase (EC 2.3.1.39, 2.3.1.85, 2.3.1.86), encoded by G_PHVUL.006G073300.

guadinomine B biosynthesis
- ATP + hydrogencarbonate => ADP + carboxyphosphate in the cytosol. RXN-16909, encoded by G_PHVUL.009G147600 or G_PHVUL.005G137400.
- ammonium + carboxyphosphate => 2 H+ + phosphate + carbamate in the cytosol. RXN-16910, encoded by G_PHVUL.009G147600 or G_PHVUL.005G137400.

superpathway of D-myo-inositol (1,4,5)-trisphosphate metabolism
- H2O + 1D-myo-inositol 4-monophosphate => phosphate + myo-inositol in the cytosol. myo-Inositol 4-phosphate phosphahydrolase (EC 3.1.3.25), no gene assigned.
- H2O + D-myo-inositol (1,3,4,5)-tetrakisphosphate => phosphate + D-myo-inositol (1,3,4)-trisphosphate in the cytosol. D-myo-Inositol 1,3,4,5-tetrakisphosphate 5-phosphohydrolase (EC 3.1.3.56), encoded by G_PHVUL.003G228700 or G_PHVUL.003G074300 or G_PHVUL.002G005300.

Steroid hormone biosynthesis
- NADP+ + testosterone <=> H+ + NADPH + androst-4-ene-3,17-dione in the cytosol. 1.1.1.64-RXN, encoded by G_PHVUL.001G216100 or G_PHVUL.001G216200 or G_PHVUL.001G216000 or G_PHVUL.009G067700.

L-methionine degradation I (to L-homocysteine)
- S-adenosyl-L-homocysteine + H2O => adenosine + L-homocysteine in the cytosol. S-Adenosyl-L-homocysteine hydrolase (EC 3.3.1.1), encoded by G_PHVUL.003G051200 or G_PHVUL.001G266500.

purine nucleotides degradation II (aerobic)
- H2O + AMP => phosphate + adenosine in the cytosol. Adenosine 5'-monophosphate phosphohydrolase (EC 3.1.3.5), encoded by G_PHVUL.002G045800 or G_PHVUL.007G137100 or G_PHVUL.007G056000 or G_PHVUL.008G089100 or G_PHVUL.005G157500 or G_PHVUL.009G058000 or G_PHVUL.009G231200 or G_PHVUL.009G220400 or G_PHVUL.003G122300 or G_PHVUL.003G152500 or G_PHVUL.003G059600 or G_PHVUL.010G137700.
- H+ + H2O + adenosine <=> ammonium + inosine in the cytosol. Adenosine aminohydrolase (EC 3.5.4.4), encoded by G_PHVUL.003G077000 or G_PHVUL.007G001000 or G_PHVUL.006G151100.

methylglyoxal degradation VI
- 2 an oxidized c-type cytochrome + (R)-lactate <=> 2 H+ + 2 a reduced c-type cytochrome + pyruvate in the cytosol. (R)-lactate:ferricytochrome-c 2-oxidoreductase (EC 1.1.2.4), encoded by G_PHVUL.001G199000.

Nicotinate and nicotinamide metabolism
- H+ + ATP + beta-nicotinamide D-ribonucleotide <=> NAD+ + diphosphate in the cytosol. 2.7.7.1-RXN, encoded by G_PHVUL.008G279200.

L-arginine degradation VII (arginase 3 pathway)
- H2O + L-arginine => L-ornithine + urea in the cytosol. L-Arginine amidinohydrolase (EC 3.5.3.1), encoded by G_PHVUL.010G081600.